KBase model GCF_000023585.1: genome-scale metabolic model of Paenibacillus sp. JDR-2

The model has 1320 reactions, 1184 metabolites and 1178 genes. Metabolites by compartment: cytosol 1073, extracellular space 111.
The model file names no subsystems; reactions are grouped by the subsystem or pathway that their identifiers have in BiGG, VMH, KEGG or MetaCyc, so a group may be only a fragment of its pathway.

Subsystems (reactions, genes):
- Reactions with no subsystem: 253, 265
- Exchange and demand reactions: 114, 0
- Glycerophospholipid metabolism: 99, 20
- Transport: 65, 122
- Pyrimidine metabolism: 63, 56
- Purine metabolism: 62, 62
- Transport, Inner Membrane: 46, 134
- Cysteine and methionine metabolism: 27, 34
- Arginine and proline metabolism: 27, 32
- Porphyrin and chlorophyll metabolism: 27, 22
- Glycolysis / Gluconeogenesis: 20, 31
- Glycine, serine and threonine metabolism: 20, 24
- Fatty acid biosynthesis: 20, 40
- Pentose phosphate pathway: 19, 31
- Phenylalanine, tyrosine and tryptophan biosynthesis: 19, 20
- Valine, leucine and isoleucine degradation: 16, 9
- Amino sugar and nucleotide sugar metabolism: 16, 25
- Folate biosynthesis: 15, 13
- Alanine, aspartate and glutamate metabolism: 15, 29
- Pentose and glucuronate interconversions: 14, 20
- Nicotinate and nicotinamide metabolism: 14, 14
- Terpenoid backbone biosynthesis: 13, 10
- Fatty acid elongation: 12, 4
- Ubiquinone and other terpenoid-quinone biosynthesis: 12, 12
- Citrate cycle (TCA cycle): 11, 10
- Pantothenate and CoA biosynthesis: 11, 11
- Histidine metabolism: 11, 15
- Fructose and mannose metabolism: 10, 16
- Propanoate metabolism: 10, 8
- Lysine biosynthesis: 9, 6
- Oxidative Phosphorylation: 9, 20
- Riboflavin metabolism: 9, 7
- Valine, leucine and isoleucine biosynthesis: 9, 9
- Glyoxylate and dicarboxylate metabolism: 9, 17
- Galactose metabolism: 9, 19
- Pyruvate metabolism: 8, 10
- One carbon pool by folate: 8, 9
- Inorganic Ion Transport and Metabolism: 8, 25
- Peptidoglycan biosynthesis: 7, 7
- Starch and sucrose metabolism: 7, 28
- Streptomycin biosynthesis: 7, 20
- Thiamine metabolism: 7, 6
- Methane metabolism: 5, 6
- Vitamin B6 metabolism: 5, 6
- Nitrogen metabolism: 5, 7
- Inositol phosphate metabolism: 5, 6
- Cofactor and Prosthetic Group Biosynthesis: 4, 6
- Benzoate degradation: 4, 5
- Lysine degradation: 4, 6
- beta-Alanine metabolism: 4, 7
- Phenylalanine metabolism: 4, 6
- Glycerolipid metabolism: 4, 8
- Fatty Acid Degradation: 4, 5
- Transport, extracellular: 4, 4
- Alternate Carbon Metabolism: 3, 30
- Tryptophan metabolism: 3, 3
- Sulfur metabolism: 3, 3
- Citric Acid Cycle: 3, 6
- D-Glutamine and D-glutamate metabolism: 3, 4
- Biotin metabolism: 3, 4
- Biosynthesis of siderophore group nonribosomal peptides: 2, 4
- Cysteine Metabolism: 2, 4
- glycerol-3-phosphate to cytochrome bo oxidase electron transfer: 2, 1
- Taurine and hypotaurine metabolism: 2, 2
- Transport, Vacuolar: 2, 2
- Phosphonate and phosphinate metabolism: 2, 2
- Carbon fixation in photosynthetic organisms: 2, 3
- Aminobenzoate degradation: 2, 3
- Transport, Outer Membrane Porin: 2, 3
- Tyrosine metabolism: 2, 3
- Lipopolysaccharide biosynthesis: 2, 2
- superpathway of chorismate metabolism: 2, 1
- Butanoate metabolism: 2, 5
- Glutathione metabolism: 2, 6
- adenosylcobalamin biosynthesis II (aerobic): 2, 2
- D-Alanine metabolism: 2, 3
- aerobic respiration I (cytochrome c): 2, 11
- long-chain fatty acid activation: 2, 3
- Valine, leucine, and isoleucine metabolism: 2, 3
- (aminomethyl)phosphonate degradation: 1, 2
- Methionine Metabolism: 1, 2
- Purine and Pyrimidine Biosynthesis: 1, 1
- poly(ribitol phosphate) wall teichoic acid biosynthesis I (B. subtilis): 1, 1
- Cyanoamino acid metabolism: 1, 1
- Butirosin and neomycin biosynthesis: 1, 1
- Teichoic acid biosynthesis: 1, 2
- superpathway of phospholipid biosynthesis I (bacteria): 1, 2
- Peptidoglycan Metabolism: 1, 2
- 1,3-propanediol biosynthesis (engineered): 1, 1
- Naphthalene degradation: 1, 1
- Lipoic acid metabolism: 1, 1
- superoxide radicals degradation: 1, 2
- choline-O-sulfate degradation: 1, 10
- TCA cycle VII (acetate-producers): 1, 1
- Oxidoreduction of electron transfer metabolites: 1, 11
- rubber biosynthesis: 1, 1
- Alanine and Aspartate Metabolism: 1, 1
- Lipids: 1, 1
- molybdenum cofactor biosynthesis: 1, 1
- heterolactic fermentation: 1, 1
- ATP biosynthesis: 1, 6
- Carbohydrates and related molecules: 1, 1
- ophiobolin F biosynthesis: 1, 2
- enterobacterial common antigen biosynthesis: 1, 3
- Quinone Biosynthesis: 1, 2
- Selenocompound metabolism: 1, 1
- pyruvate fermentation to hexanol (engineered): 1, 1
- Methionine and cysteine metabolism: 1, 1
- Central Metabolism: 1, 2
- Carbon fixation pathways in prokaryotes: 1, 5
- superpathway of cytosolic glycolysis (plants), pyruvate dehydrogenase and TCA cycle: 1, 2
- Channel-type facilitator: 1, 5
- Styrene degradation: 1, 1
- Inositol Metabolism: 1, 1
- Nucleotide Metabolism: 1, 1
- arsenic detoxification (mammals): 1, 2
- superpathway of histidine, purine, and pyrimidine biosynthesis: 1, 1
- sedoheptulose bisphosphate bypass: 1, 1
- superpathway of purine nucleotides de novo biosynthesis II: 1, 1
- pentose phosphate pathway (oxidative branch) I: 1, 2
- Transport, periplasmatic: 1, 1
- Fatty acid activation: 1, 3
- L-lysine biosynthesis I: 1, 0
- Fatty acid synthesis: 1, 0

Biomass reaction GramPositiveBiomass auto biomass: 41.2914 ATP + 0.00793966 NAD + 0.00793966 NADP + 0.00793966 CoA + 0.00793966 FAD + 0.00793966 Pyridoxal phosphate + 0.00793966 S-Adenosyl-L-methionine + 0.261005 L-Glutamate + 0.00793966 Heme + 0.00793966 Mn2+ + 0.409331 Glycine + 0.00793966 Zn2+ + 0.267561 L-Alanine + 0.0424026 GTP + 0.323695 L-Lysine + 0.148326 L-Aspartate + 0.00793966 GSH + 0.00793966 Sulfate + 0.193398 L-Arginine + 0.0261242 CTP + 0.261005 L-Glutamine + 0.216753 L-Serine + 0.00793966 TPP + 0.00793966 Cu2+ + 0.113498 L-Methionine + 0.0282247 UTP + 0.00793966 Ca2+ + 0.0544956 L-Tryptophan + 0.176189 L-Phenylalanine + 41.257 H+ + 0.11104 L-Tyrosine + 0.056954 L-Cysteine + 0.00793966 Tetrahydrofolate + 0.00793966 Cl- + 0.34746 L-Leucine + 0.013356 dATP + 0.00793966 Putrescine + 0.0819482 L-Histidine + 0.161028 L-Proline + 0.148326 L-Asparagine + 0.00793966 Co2+ + 0.307716 L-Valine + 0.186842 L-Threonine + 0.00793966 Calomide + 0.00793966 10-Formyltetrahydrofolate + 0.00793966 K+ + 0.00793966 Riboflavin + 0.0135173 dGTP + 0.00793966 Mg + 0.00793966 Spermidine + 0.270429 L-Isoleucine + 0.00793966 5-Methyltetrahydrofolate + 0.0135173 dCTP + 0.013356 TTP + 0.00793966 Siroheme + 0.00180606 Bactoprenyl diphosphate + 0.00793966 Fe2+ + 0.00793966 fe3 + 0.00180606 tcam + 0.00793966 ACP + 0.00793966 2-Demethylmenaquinone 8 + 0.00793966 Menaquinone 8 + 0.00858713 phosphatidylethanolamine dioctadecanoyl + 0.00858713 Phosphatidylglycerol dioctadecanoyl + 0.00793966 Ubiquinone-8 + 0.00180606 Peptidoglycan polymer (n subunits) + 0.00180606 glycerol teichoic acid (n=45), linked, unsubstituted + 0.00180606 glycerol teichoic acid (n=45), linked, D-ala substituted + 0.00180606 glycerol teichoic acid (n=45), linked, glucose substituted + 0.00858713 Diisoheptadecanoylphosphatidylethanolamine + 0.00858713 Dianteisoheptadecanoylphosphatidylethanolamine + 0.00858713 Diisoheptadecanoylphosphatidylglycerol + 0.00858713 Dianteisoheptadecanoylphosphatidylglycerol + 0.00180606 Stearoyllipoteichoic acid (n=24), linked, unsubstituted + 0.00180606 Isoheptadecanoyllipoteichoic acid (n=24), linked, unsubstituted + 0.00180606 Anteisoheptadecanoyllipoteichoic acid (n=24), linked, unsubstituted + 0.00180606 Stearoyllipoteichoic acid (n=24), linked, glucose substituted + 0.00180606 Isoheptadecanoyllipoteichoic acid (n=24), linked, glucose substituted + 0.00180606 Anteisoheptadecanoyllipoteichoic acid (n=24), linked, glucose substituted + 0.00180606 Stearoyllipoteichoic acid (n=24), linked, N-acetyl-D-glucosamine + 0.00180606 Isoheptadecanoyllipoteichoic acid (n=24), linked, N-acetyl-D-glucosamine + 0.00180606 Anteisoheptadecanoyllipoteichoic acid (n=24), linked, N-acetyl-D-glucosamine + 0.00180606 Stearoyllipoteichoic acid (n=24), linked, D-alanine substituted + 0.00180606 Isoheptadecanoyllipoteichoic acid (n=24), linked, D-alanine substituted + 0.00180606 Anteisoheptadecanoyllipoteichoic acid (n=24), linked, D-alanine substituted + 0.00858713 Stearoylcardiolipin (B. subtilis) + 0.00858713 Isoheptadecanoylcardiolipin (B. subtilis) + 0.00858713 Anteisoheptadecanoylcardiolipin (B. subtilis) + Protein biosynthesis + DNA replication + RNA transcription => 45.354 H2O + 41.257 ADP + 41.2491 Phosphate + 0.184893 PPi + 0.00793966 Dimethylbenzimidazole + 0.00793966 Cobinamide + Biomass + 0.00793966 apo-ACP + 0.00722423 Peptidoglycan polymer (n-1 subunits)